One subsystem of Model Exported from COBRA Toolbox (emilpaulitz/PCM), a genome-scale metabolic model of Arabidopsis thaliana: 5 reactions and 26 genes.

1. alpha-D-Glucose 6-phosphate ketol-isomerase, EC 5.3.1.9
   alpha-D-Glucose 6-phosphate <-> D-Fructose 6-phosphate  (chloroplast)
   Genes: LOC107788918 or LOC107819267 or lcl_NW_015821684.1_prot_XP_016500850.1_14642 or lcl_NW_015916430.1_prot_XP_016466141.1_59027 or lcl_NW_015916430.1_prot_XP_016466143.1_59026

2. UDP-glucose:D-fructose-6-phosphate 2-alpha-D-glucosyltransferase, EC 2.4.1.14
   UDP-Glucose + D-Fructose 6-phosphate -> Uridine diphosphate + H+, proton + Sucrose 6'-phosphate  (chloroplast)
   Genes: Potri.018G124700 or Potri.018G025100 or Potri.006G064300 or Potri.017G057800 or Potri.013G095500 or Potri.001G317600
   Note: Evidence and GPR from Uniprot or BRENDA

3. alpha-D-glucose 1,6-phosphomutase, EC 5.4.2.2
   2 H+, proton + Glucose 1-phosphate <-> D-Glucose 6-phosphate  (chloroplast)
   Genes: LOC107761864 or LOC107782098 or lcl_NW_015874859.1_prot_XP_016435641.1_31580 or lcl_NW_015908324.1_prot_XP_016458416.1_52050 or lcl_NW_015908324.1_prot_XP_016458417.1_52047 or lcl_NW_015908324.1_prot_XP_016458418.1_52049 or lcl_NW_015908324.1_prot_XP_016458419.1_52046 or lcl_NW_015908324.1_prot_XP_016458420.1_52048

4. sucrose-6F-phosphate phosphohydrolase, EC 3.1.3.24
   H2O, water + Sucrose 6'-phosphate -> Orthophosphate + 2 H+, proton + Sucrose  (chloroplast)
   Genes: Potri.006G199800 or Potri.008G013300 or Potri.016G066100
   Note: Evidence and GPR from Uniprot or BRENDA

5. Phosphoglucomutase, EC 5.4.2.2
   beta-D-glucose 6-phosphate <-> Glucose 1-phosphate  (chloroplast)
   Genes: LOC107761864 or LOC107782098 or lcl_NW_015792992.1_prot_XP_016515298.1_2690 or lcl_NW_015874859.1_prot_XP_016435641.1_31580 or lcl_NW_015907411.1_prot_XP_016457547.1_51260 or lcl_NW_015908324.1_prot_XP_016458416.1_52050 or lcl_NW_015908324.1_prot_XP_016458417.1_52047 or lcl_NW_015908324.1_prot_XP_016458418.1_52049 or lcl_NW_015908324.1_prot_XP_016458419.1_52046 or lcl_NW_015908324.1_prot_XP_016458420.1_52048 or lcl_NW_015923849.1_prot_XP_016472342.1_64585 or lcl_NW_015929017.1_prot_XP_016476419.1_68251

Genes: LOC107788918, LOC107819267, lcl_NW_015821684.1_prot_XP_016500850.1_14642, lcl_NW_015916430.1_prot_XP_016466141.1_59027, lcl_NW_015916430.1_prot_XP_016466143.1_59026, LOC107761864, LOC107782098, lcl_NW_015874859.1_prot_XP_016435641.1_31580, lcl_NW_015908324.1_prot_XP_016458416.1_52050, lcl_NW_015908324.1_prot_XP_016458417.1_52047, lcl_NW_015908324.1_prot_XP_016458418.1_52049, lcl_NW_015908324.1_prot_XP_016458419.1_52046, lcl_NW_015908324.1_prot_XP_016458420.1_52048, lcl_NW_015792992.1_prot_XP_016515298.1_2690, lcl_NW_015907411.1_prot_XP_016457547.1_51260, lcl_NW_015923849.1_prot_XP_016472342.1_64585, lcl_NW_015929017.1_prot_XP_016476419.1_68251, Potri.006G199800, Potri.008G013300, Potri.016G066100, Potri.018G124700, Potri.018G025100, Potri.006G064300, Potri.017G057800, Potri.013G095500, Potri.001G317600

Subsystem: MetaCyc:sucrose biosynthesis II